# Purine metabolism - Rossellomorea sp. DA94
KEGG pathway rod00230
Organism: Rossellomorea sp. DA94 (Prokaryotes > Bacteria > Bacilli > Rossellomorea)
Derived from the reference map by orthology, which does not show that the pathway is active here.
Only part of this genome's gene assignments is listed here.
Class: Metabolism > Nucleotide metabolism

## De novo purine biosynthesis, PRPP + glutamine => IMP (module M00048, complete in this genome)
Step 1: 5-Phospho-alpha-D-ribose 1-diphosphate + L-Glutamine => 5-Phosphoribosylamine. 5-Phosphoribosylamine + Diphosphate + L-Glutamate <=> L-Glutamine + 5-Phospho-alpha-D-ribose 1-diphosphate + H2O (R01072, EC 2.4.2.14). Catalysed by amidophosphoribosyltransferase: purF (P8596_01810).
Step 2: 5-Phosphoribosylamine => 5'-Phosphoribosylglycinamide. ATP + 5-Phosphoribosylamine + Glycine <=> ADP + Orthophosphate + 5'-Phosphoribosylglycinamide (R04144, EC 6.3.4.13). Catalysed by phosphoribosylamine---glycine ligase: purD (P8596_01830).
Step 3: 5'-Phosphoribosylglycinamide => 5'-Phosphoribosyl-N-formylglycinamide. 10-Formyltetrahydrofolate + 5'-Phosphoribosylglycinamide <=> Tetrahydrofolate + 5'-Phosphoribosyl-N-formylglycinamide (R04325, EC 2.1.2.2). Catalysed by phosphoribosylglycinamide formyltransferase 1: purN (P8596_01820).
Step 4: 5'-Phosphoribosyl-N-formylglycinamide => 2-(Formamido)-N1-(5'-phosphoribosyl)acetamidine. ATP + 5'-Phosphoribosyl-N-formylglycinamide + L-Glutamine + H2O <=> ADP + Orthophosphate + 2-(Formamido)-N1-(5'-phosphoribosyl)acetamidine + L-Glutamate (R04463, EC 6.3.5.3). Catalysed by phosphoribosylformylglycinamidine synthase subunit PurS: purS (P8596_01795); phosphoribosylformylglycinamidine synthase subunit PurQ / glutaminase: purQ (P8596_01800); phosphoribosylformylglycinamidine synthase subunit PurL: purL (P8596_01805).
Step 5: 2-(Formamido)-N1-(5'-phosphoribosyl)acetamidine => Aminoimidazole ribotide. ATP + 2-(Formamido)-N1-(5'-phosphoribosyl)acetamidine <=> ADP + Orthophosphate + Aminoimidazole ribotide (R04208, EC 6.3.3.1). Catalysed by phosphoribosylformylglycinamidine cyclo-ligase: purM (P8596_01815).
Step 6: Aminoimidazole ribotide => 5-Carboxyamino-1-(5-phospho-D-ribosyl)imidazole. ATP + Aminoimidazole ribotide + HCO3- <=> ADP + Orthophosphate + 5-Carboxyamino-1-(5-phospho-D-ribosyl)imidazole (R07404, EC 6.3.4.18). Catalysed by 5-(carboxyamino)imidazole ribonucleotide synthase: purK (P8596_01780).
Step 7: 5-Carboxyamino-1-(5-phospho-D-ribosyl)imidazole <=> 1-(5-Phospho-D-ribosyl)-5-amino-4-imidazolecarboxylate (R07405, EC 5.4.99.18). Catalysed by 5-(carboxyamino)imidazole ribonucleotide mutase: purE (P8596_01775).
Step 8: 1-(5-Phospho-D-ribosyl)-5-amino-4-imidazolecarboxylate <=> 1-(5'-Phosphoribosyl)-5-amino-4-(N-succinocarboxamide)-imidazole. Reaction R04591.
Step 9: 1-(5'-Phosphoribosyl)-5-amino-4-(N-succinocarboxamide)-imidazole <=> 1-(5'-Phosphoribosyl)-5-amino-4-imidazolecarboxamide. 1-(5'-Phosphoribosyl)-5-amino-4-(N-succinocarboxamide)-imidazole <=> Fumarate + 1-(5'-Phosphoribosyl)-5-amino-4-imidazolecarboxamide (R04559, EC 4.3.2.2). Catalysed by adenylosuccinate lyase: purB (P8596_01785).
Step 10: 1-(5'-Phosphoribosyl)-5-amino-4-imidazolecarboxamide => 1-(5'-Phosphoribosyl)-5-formamido-4-imidazolecarboxamide. 10-Formyltetrahydrofolate + 1-(5'-Phosphoribosyl)-5-amino-4-imidazolecarboxamide <=> Tetrahydrofolate + 1-(5'-Phosphoribosyl)-5-formamido-4-imidazolecarboxamide (R04560, EC 2.1.2.3). Catalysed by phosphoribosylaminoimidazolecarboxamide formyltransferase / IMP cyclohydrolase: purH (P8596_01825).
Step 11: 1-(5'-Phosphoribosyl)-5-formamido-4-imidazolecarboxamide <=> IMP. IMP + H2O <=> 1-(5'-Phosphoribosyl)-5-formamido-4-imidazolecarboxamide (R01127, EC 3.5.4.10). Catalysed by phosphoribosylaminoimidazolecarboxamide formyltransferase / IMP cyclohydrolase: purH.

## Guanine ribonucleotide biosynthesis, IMP => GDP,GTP (module M00050, complete in this genome)
Step 1: IMP => Xanthosine 5'-phosphate. IMP + NAD+ + H2O <=> Xanthosine 5'-phosphate + NADH + H+ (R01130, EC 1.1.1.205). Catalysed by IMP dehydrogenase: guaB (P8596_00080).
Step 2: Xanthosine 5'-phosphate => GMP. ATP + Xanthosine 5'-phosphate + Ammonia <=> AMP + Diphosphate + GMP (R01230, EC 6.3.5.2). Catalysed by GMP synthase (glutamine-hydrolysing): guaA (P8596_01725). Alternatively: ATP + Xanthosine 5'-phosphate + L-Glutamine + H2O <=> AMP + Diphosphate + GMP + L-Glutamate (R01231, EC 6.3.5.2). Catalysed by GMP synthase (glutamine-hydrolysing): guaA.
Step 3: GMP <=> GDP. ATP + GMP <=> ADP + GDP (R00332, EC 2.7.4.8). Catalysed by guanylate kinase: gmk (P8596_09775).
Step 4: GDP <=> GTP. ATP + GDP <=> ADP + GTP (R00330, EC 2.7.4.6). Catalysed by nucleoside-diphosphate kinase: ndk (P8596_14465).

## Adenine ribonucleotide biosynthesis, IMP => ADP,ATP (module M00049, complete in this genome)
Step 1: IMP => N6-(1,2-Dicarboxyethyl)-AMP. Reaction R01135.
Step 2: N6-(1,2-Dicarboxyethyl)-AMP => AMP. N6-(1,2-Dicarboxyethyl)-AMP <=> Fumarate + AMP (R01083, EC 4.3.2.2). Catalysed by adenylosuccinate lyase: purB.
Step 3: AMP <=> ADP. ATP + AMP <=> 2 ADP (R00127, EC 2.7.4.3). Catalysed by adenylate kinase: P8596_00830.
Step 4: ADP <=> ATP. ATP + NDP <=> ADP + Nucleoside triphosphate (R00331, EC 2.7.4.6). Catalysed by nucleoside-diphosphate kinase: ndk.

## Adenine ribonucleotide degradation, AMP => Urate (module M00958, partly present)
Step 1: AMP => IMP. Reaction R00181.
Step 2: IMP => Inosine. IMP + H2O <=> Inosine + Orthophosphate (R01126, EC 3.1.3.5). Catalysed by 2',3'-cyclic-nucleotide 2'-phosphodiesterase / 3'-nucleotidase / 5'-nucleotidase: P8596_21400; 5'-nucleotidase / UDP-sugar diphosphatase: P8596_16900.
Step 3: From the substrate of step 1: AMP => Adenosine. AMP + H2O <=> Adenosine + Orthophosphate (R00183, EC 3.1.3.5). Catalysed by 2',3'-cyclic-nucleotide 2'-phosphodiesterase / 3'-nucleotidase / 5'-nucleotidase: P8596_21400; 5'-nucleotidase / UDP-sugar diphosphatase: P8596_16900.
Step 4: Adenosine => Inosine. Adenosine + H2O <=> Inosine + Ammonia (R01560, EC 3.5.4.4). Catalysed by adenosine deaminase: add (P8596_04790); purine-nucleoside/S-methyl-5'-thioadenosine phosphorylase / adenosine deaminase: pgeF (P8596_09655).
Step 5: Inosine <=> Hypoxanthine. Inosine + Orthophosphate <=> Hypoxanthine + alpha-D-Ribose 1-phosphate (R01863, EC 2.4.2.1). Catalysed by purine-nucleoside phosphorylase: deoD (P8596_13840); purine-nucleoside/S-methyl-5'-thioadenosine phosphorylase / adenosine deaminase: pgeF.
Step 6: Hypoxanthine => Xanthine. Reaction R01768 or R01769.
Step 7: Xanthine => Urate. Reaction R02103 or R02107.

## Guanine ribonucleotide degradation, GMP => Urate (module M00959, partly present)
Step 1: GMP => Guanosine. GMP + H2O <=> Guanosine + Orthophosphate (R01227, EC 3.1.3.5). Catalysed by 2',3'-cyclic-nucleotide 2'-phosphodiesterase / 3'-nucleotidase / 5'-nucleotidase: P8596_21400; 5'-nucleotidase / UDP-sugar diphosphatase: P8596_16900.
Step 2: Guanosine <=> Guanine. Guanosine + Orthophosphate <=> Guanine + alpha-D-Ribose 1-phosphate (R02147, EC 2.4.2.1). Catalysed by purine-nucleoside phosphorylase: deoD; purine-nucleoside/S-methyl-5'-thioadenosine phosphorylase / adenosine deaminase: pgeF.
Step 3: Guanine => Xanthine. Reaction R01676.
Step 4: Xanthine => Urate. Reaction R02103 or R02107.

## Further reactions
  Hypoxanthine => IMP. IMP + Diphosphate <=> Hypoxanthine + 5-Phospho-alpha-D-ribose 1-diphosphate (R01132, EC 2.4.2.8). Catalysed by hypoxanthine phosphoribosyltransferase: hpt (P8596_00420).
  Adenine <=> Deoxyadenosine. Deoxyadenosine + Orthophosphate <=> Adenine + 2-Deoxy-D-ribose 1-phosphate (R02557, EC 2.4.2.1). Catalysed by purine-nucleoside phosphorylase: deoD.
  Deoxyadenosine => dAMP. ATP + Deoxyadenosine <=> ADP + dAMP (R02089, EC 2.7.1.76). Catalysed by deoxyadenosine/deoxycytidine kinase: P8596_00115.
  dAMP <=> dADP. ATP + dAMP <=> ADP + dADP (R01547, EC 2.7.4.3). Catalysed by adenylate kinase: P8596_00830.
  dADP <=> dATP. ATP + dADP <=> ADP + dATP (R01137, EC 2.7.4.6). Catalysed by nucleoside-diphosphate kinase: ndk.
  dAMP <=> Deoxyadenosine. dAMP + H2O <=> Deoxyadenosine + Orthophosphate (R02088, EC 3.1.3.5). Catalysed by 2',3'-cyclic-nucleotide 2'-phosphodiesterase / 3'-nucleotidase / 5'-nucleotidase: P8596_21400; 5'-nucleotidase / UDP-sugar diphosphatase: P8596_16900.
  Deoxyadenosine => Deoxyinosine. Deoxyadenosine + H2O <=> Deoxyinosine + Ammonia (R02556, EC 3.5.4.4). Catalysed by adenosine deaminase: add.
  Deoxyinosine <=> Hypoxanthine. Deoxyinosine + Orthophosphate <=> Hypoxanthine + 2-Deoxy-D-ribose 1-phosphate (R02748, EC 2.4.2.1). Catalysed by purine-nucleoside phosphorylase: deoD.
  Adenosine <=> Adenine. Adenosine + Orthophosphate <=> Adenine + alpha-D-Ribose 1-phosphate (R01561, EC 2.4.2.1). Catalysed by purine-nucleoside phosphorylase: deoD; purine-nucleoside/S-methyl-5'-thioadenosine phosphorylase / adenosine deaminase: pgeF.
  Xanthine => Xanthosine 5'-phosphate. Xanthosine 5'-phosphate + Diphosphate <=> Xanthine + 5-Phospho-alpha-D-ribose 1-diphosphate (R02142, EC 2.4.2.8). Catalysed by hypoxanthine phosphoribosyltransferase: hpt.
  Xanthosine 5'-phosphate => Xanthosine. Xanthosine 5'-phosphate + H2O <=> Xanthosine + Orthophosphate (R02719, EC 3.1.3.5). Catalysed by 2',3'-cyclic-nucleotide 2'-phosphodiesterase / 3'-nucleotidase / 5'-nucleotidase: P8596_21400; 5'-nucleotidase / UDP-sugar diphosphatase: P8596_16900.
  Xanthosine <=> Xanthine. Xanthosine + Orthophosphate <=> Xanthine + alpha-D-Ribose 1-phosphate (R02297, EC 2.4.2.1). Catalysed by purine-nucleoside phosphorylase: deoD.
  GMP => IMP. IMP + Ammonia + NADP+ <=> GMP + NADPH + H+ (R01134, EC 1.7.1.7). Catalysed by GMP reductase: guaC (P8596_12100).
  Guanine => GMP. GMP + Diphosphate <=> Guanine + 5-Phospho-alpha-D-ribose 1-diphosphate (R01229, EC 2.4.2.8). Catalysed by hypoxanthine phosphoribosyltransferase: hpt.
  dGDP <=> dGTP. ATP + dGDP <=> ADP + dGTP (R01857, EC 2.7.4.6). Catalysed by nucleoside-diphosphate kinase: ndk.
  dGMP <=> Deoxyguanosine. dGMP + H2O <=> Deoxyguanosine + Orthophosphate (R01968, EC 3.1.3.5). Catalysed by 2',3'-cyclic-nucleotide 2'-phosphodiesterase / 3'-nucleotidase / 5'-nucleotidase: P8596_21400; 5'-nucleotidase / UDP-sugar diphosphatase: P8596_16900.
  dGMP <=> dGDP. ATP + dGMP <=> ADP + dGDP (R02090, EC 2.7.4.8). Catalysed by guanylate kinase: gmk.
  N6-Succino-2-amino-2'-deoxyadenylate => dZMP. N6-Succino-2-amino-2'-deoxyadenylate <=> dZMP + Fumarate (R12851, EC 4.3.2.2). Catalysed by adenylosuccinate lyase: purB.
  dZMP => dZDP. dZMP + ATP <=> dZDP + ADP (R12852, EC 2.7.4.8). Catalysed by guanylate kinase: gmk.
  dZDP => dZTP. dZDP + ATP <=> dZTP + ADP (R12853, EC 2.7.4.6). Catalysed by nucleoside-diphosphate kinase: ndk.
  Deoxyguanosine <=> Guanine. Deoxyguanosine + Orthophosphate <=> Guanine + 2-Deoxy-D-ribose 1-phosphate (R01969, EC 2.4.2.1). Catalysed by purine-nucleoside phosphorylase: deoD.
  GTP => Guanosine 3'-diphosphate 5'-triphosphate. ATP + GTP <=> AMP + Guanosine 3'-diphosphate 5'-triphosphate (R00429, EC 2.7.6.5). Catalysed by GTP diphosphokinase / guanosine-3',5'-bis(diphosphate) 3'-diphosphatase: P8596_16435.
  Guanosine 3',5'-bis(diphosphate) <=> GDP. Guanosine 3',5'-bis(diphosphate) + H2O <=> GDP + Diphosphate (R00336, EC 3.1.7.2). Catalysed by GTP diphosphokinase / guanosine-3',5'-bis(diphosphate) 3'-diphosphatase: P8596_16435.
  IDP <=> ITP. ATP + IDP <=> ADP + ITP (R00722, EC 2.7.4.6). Catalysed by nucleoside-diphosphate kinase: ndk.
  alpha-D-Ribose 1-phosphate <=> D-Ribose 5-phosphate (R01057, EC 5.4.2.7). Catalysed by phosphopentomutase: deoB (P8596_14825).
  dIDP <=> dITP. ATP + dIDP <=> ADP + dITP (R03530, EC 2.7.4.6). Catalysed by nucleoside-diphosphate kinase: ndk.
  2',3'-Cyclic AMP => 3'-AMP. 2',3'-Cyclic AMP + H2O <=> 3'-AMP (R03537, EC 3.1.4.16). Catalysed by 2',3'-cyclic-nucleotide 2'-phosphodiesterase / 3'-nucleotidase / 5'-nucleotidase: P8596_21400.
  3'-AMP => Adenosine. 3'-AMP + H2O <=> Adenosine + Orthophosphate (R01562, EC 3.1.3.6). Catalysed by 2',3'-cyclic-nucleotide 2'-phosphodiesterase / 3'-nucleotidase / 5'-nucleotidase: P8596_21400.
  2',3'-Cyclic GMP => Guanosine 3'-phosphate. 2',3'-Cyclic GMP + H2O <=> Guanosine 3'-phosphate (R05135, EC 3.1.4.16). Catalysed by 2',3'-cyclic-nucleotide 2'-phosphodiesterase / 3'-nucleotidase / 5'-nucleotidase: P8596_21400.
  Guanosine 3'-phosphate => Guanosine. Guanosine 3'-phosphate + H2O <=> Guanosine + Orthophosphate (R02148, EC 3.1.3.6). Catalysed by 2',3'-cyclic-nucleotide 2'-phosphodiesterase / 3'-nucleotidase / 5'-nucleotidase: P8596_21400.
  Sulfate => Adenylyl sulfate. ATP + Sulfate <=> Diphosphate + Adenylyl sulfate (R00529, EC 2.7.7.4). Catalysed by sulfate adenylyltransferase: sat (P8596_10545), sat (P8596_12610).
  Adenylyl sulfate => 3'-Phosphoadenylyl sulfate. ATP + Adenylyl sulfate <=> ADP + 3'-Phosphoadenylyl sulfate (R00509, EC 2.7.1.25). Catalysed by adenylylsulfate kinase: cysC (P8596_10535), cysC (P8596_12605).

## Modules complete in this genome
  De novo purine biosynthesis, PRPP + glutamine => IMP (M00048)
  Adenine ribonucleotide biosynthesis, IMP => ADP,ATP (M00049)
  Guanine ribonucleotide biosynthesis, IMP => GDP,GTP (M00050)
